One subsystem of 1217648.3 (emmamglass/ProbioticsAndWomensHealth), a genome-scale metabolic model of Acinetobacter beijerinckii CIP 110307: 12 reactions and 18 genes.
The model file names no subsystems; reactions are grouped by the subsystem or pathway that their identifiers have in BiGG, VMH, KEGG or MetaCyc, so a group may be only a fragment of its pathway.
The model names genes by KEGG entries, such as ads:FPL17_07645. These are probably homologs, not this organism's own genes.

- UDP-2,3-bis(3-hydroxytetradecanoyl)glucosamine + H2O → UMP + Lipid X + 2 H+ in the cytosol. Udp-2,3-Diacylglucosamine Pyrophosphatase (EC 3.6.1.54), encoded by ads:FPL17_07645.
- UDP-2,3-bis(3-hydroxytetradecanoyl)glucosamine + Lipid X ⇌ Lipid A disaccharide + UDP in the cytosol. Udp-2,3-Bis(3-Hydroxytetradecanoyl)Glucosamine:2,3-Bis-(3-Hydroxytetradecanoyl)-Alpha-D-Glucosaminyl-1-Phosphate 2,3-Bis(3-Hydroxytetradecanoyl)-Glucosaminyltransferase (EC 2.4.1.182), encoded by bacc:BRDCF_p905 or ads:FPL17_05710.
- ATP + Lipid A disaccharide ⇌ ADP + H+ + Lipid IV(A) in the cytosol. Lipid-A 4'-Kinase (EC 2.7.1.130), encoded by ads:FPL17_04195 or paeu:BN889_03330.
- Lipid IV(A) + CMP-KDO ⇌ KDO-lipid IV(A) + CMP + H+ in the cytosol. Cmp-3-Deoxy-D-Manno-Oct-2-Ulosonate:Lipid Iva 3-Deoxy-D-Manno-Oct-2-Ulosonate Transferase (EC 2.4.99.12), encoded by ahl:AHTJS_00835.
- KDO-lipid IV(A) + CMP-KDO ⇌ kdo2-lipid iva + CMP + H+ in the cytosol. Cmp-3-Deoxy-D-Manno-Oct-2-Ulosonate:(Kdo)-Lipid Iva 3-Deoxy-D-Manno-Oct-2-Ulosonate Transferase (EC 2.4.99.13), encoded by ahl:AHTJS_00835.
- kdo2-lipid iva + Dodecanoyl-ACP ⇌ Lauroyl-KDO2-lipid IV(A) + ACP in the cytosol. LAUROYLACYLTRAN-RXN (EC 2.3.1.-, 2.3.1.241), encoded by ajn:BVL33_14660 or ahl:AHTJS_06475 or ads:FPL17_08400 or ads:FPL17_11995.
- UDP-2,3-bis(3-hydroxytetradecanoyl)glucosamine + ACP ⇌ UDP-3-O-(beta-hydroxymyristoyl)-D-glucosamine + HMA in the cytosol. (3R)-3-Hydroxymyristoyl-[Acyl-Carrier Protein]:Udp-3-O-[(3R)-3-Hydroxymyristoyl]-Alpha-D-Glucosamine N-Acetyltransferase (EC 2.3.1.191), encoded by ads:FPL17_06045 or lib:E4T55_06625.
- UDP-3-O-(beta-hydroxymyristoyl)-N-acetylglucosamine + H2O ⇌ UDP-3-O-(beta-hydroxymyristoyl)-D-glucosamine + Acetate in the cytosol. LpxC deacetylase (EC 3.5.1.108), encoded by ajn:BVL33_02165.
- UDP-N-acetylglucosamine + H+ + HMA ⇌ UDP-3-O-(beta-hydroxymyristoyl)-N-acetylglucosamine + ACP in the cytosol. (R)-3-Hydroxytetradecanoly-[Acyl-Carrier-Protein]:Udp-N-Acetyl-Glucosamine 3-O-(3-Hydroxytetradecanoyl)Transferase (EC 2.3.1.129), encoded by ahl:AHTJS_07450.
- D-Arabinose5-phosphate + H2O + Phosphoenolpyruvate → Phosphate + 3-Deoxy-D-manno-octulosonate8-phosphate in the cytosol. 2-Dehydro-3-deoxy-D-octonate-8-phosphate (EC 2.5.1.55, 4.1.2.16), encoded by ahl:AHTJS_08280.
- 3-Deoxy-D-manno-octulosonate8-phosphate + H2O → Phosphate + KDO in the cytosol. 3-Deoxy-Manno-Octulosonate-8-Phosphatase (EC 3.1.3.45), encoded by ajn:BVL33_07295.
- KDO + CTP → CMP-KDO + PPi + H+ in the cytosol. CTP:3-deoxy-D-manno-octulosonate cytidylyltransferase (EC 2.7.7.38), encoded by lyj:FKV23_08795 or ads:FPL17_04200.

Subsystem: Lipopolysaccharide biosynthesis